# 2-Oxocarboxylic acid metabolism - Lacticaseibacillus chiayiensis
KEGG pathway lchi01210
Organism: Lacticaseibacillus chiayiensis (Prokaryotes > Bacteria > Bacilli > Lacticaseibacillus)
Projected from a reference pathway through KEGG orthologs, so not all of it need apply to this organism.
Class: Pathway map

Reactions
  Pyruvate => (S)-2-Acetolactate. (S)-2-Acetolactate + CO2 <=> 2 Pyruvate (R00226, EC 2.2.1.6). Catalysed by acetolactate synthase I/II/III large subunit: alsS (KG086_08165).
  3-Methyl-2-oxobutanoic acid <=> L-Valine. L-Valine + 2-Oxoglutarate <=> 3-Methyl-2-oxobutanoic acid + L-Glutamate (R01214, EC 2.6.1.42). Catalysed by branched-chain amino acid aminotransferase: KG086_08835.
  2-Oxobutanoate => (S)-2-Aceto-2-hydroxybutanoate. Pyruvate + 2-Oxobutanoate <=> (S)-2-Aceto-2-hydroxybutanoate + CO2 (R08648, EC 2.2.1.6). Catalysed by acetolactate synthase I/II/III large subunit: alsS.
  (S)-3-Methyl-2-oxopentanoic acid <=> L-Isoleucine. L-Isoleucine + 2-Oxoglutarate <=> (S)-3-Methyl-2-oxopentanoic acid + L-Glutamate (R02199, EC 2.6.1.42). Catalysed by branched-chain amino acid aminotransferase: KG086_08835.
  L-Aspartate => 4-Phospho-L-aspartate. ATP + L-Aspartate <=> ADP + 4-Phospho-L-aspartate (R00480, EC 2.7.2.4). Catalysed by aspartate kinase: KG086_00440, KG086_09485.
  4-Phospho-L-aspartate => L-Aspartate 4-semialdehyde. L-Aspartate 4-semialdehyde + Orthophosphate + NADP+ <=> 4-Phospho-L-aspartate + NADPH + H+ (R02291, EC 1.2.1.11). Catalysed by aspartate-semialdehyde dehydrogenase: KG086_00450.
  2-Oxoglutarate => Succinyl-CoA. 2-Oxoglutarate + CoA + NAD+ <=> Succinyl-CoA + CO2 + NADH + H+ (R08549, EC 1.2.1.105). Catalysed by dihydrolipoyl dehydrogenase: lpdA (KG086_05690).
  2-Oxoadipate => Glutaryl-CoA. 2-Oxoadipate + CoA + NAD+ <=> Glutaryl-CoA + CO2 + NADH + H+ (R01933, EC 1.2.1.-). Catalysed by dihydrolipoyl dehydrogenase: lpdA.
  2-Oxoadipate <=> L-2-Aminoadipate. L-2-Aminoadipate + 2-Oxoglutarate <=> 2-Oxoadipate + L-Glutamate (R01939, EC 2.6.1.39). Catalysed by 2-aminoadipate transaminase: KG086_11950.
  Pyruvate => Acetyl-CoA. Pyruvate + CoA + NAD+ <=> Acetyl-CoA + CO2 + NADH + H+ (R00209, EC 1.2.1.104). Catalysed by pyruvate dehydrogenase E1 component subunit alpha: pdhA (KG086_05675); pyruvate dehydrogenase E1 component subunit beta: KG086_05680; dihydrolipoyl dehydrogenase: lpdA; pyruvate dehydrogenase E2 component (dihydrolipoyllysine-residue acetyltransferase): KG086_05685.
  (S)-2-Acetolactate => (R)-Acetoin. (S)-2-Acetolactate <=> (R)-Acetoin + CO2 (R02948, EC 4.1.1.5). Catalysed by acetolactate decarboxylase: budA (KG086_08160).
  3-Methyl-2-oxobutanoic acid => 2-Methylpropanoyl-CoA. 3-Methyl-2-oxobutanoic acid + CoA + NAD+ <=> 2-Methylpropanoyl-CoA + CO2 + NADH + H+ (R01210, EC 1.2.1.25). Catalysed by dihydrolipoyl dehydrogenase: lpdA.
  2-Oxobutanoate <=> (S)-2-Aminobutanoate. (S)-2-Aminobutanoate + 2-Oxoglutarate <=> 2-Oxobutanoate + L-Glutamate (R10991, EC 2.6.1.42). Catalysed by branched-chain amino acid aminotransferase: KG086_08835.
  (S)-3-Methyl-2-oxopentanoic acid => (S)-2-Methylbutanoyl-CoA. (S)-3-Methyl-2-oxopentanoic acid + CoA + NAD+ <=> (S)-2-Methylbutanoyl-CoA + CO2 + NADH + H+ (R03171, EC 1.2.1.25). Catalysed by dihydrolipoyl dehydrogenase: lpdA.
  4-Methyl-2-oxopentanoate <=> L-Leucine. L-Leucine + 2-Oxoglutarate <=> 4-Methyl-2-oxopentanoate + L-Glutamate (R01090, EC 2.6.1.42). Catalysed by branched-chain amino acid aminotransferase: KG086_08835.
  4-Methyl-2-oxopentanoate => 3-Methylbutanoyl-CoA. 4-Methyl-2-oxopentanoate + CoA + NAD+ <=> 3-Methylbutanoyl-CoA + CO2 + NADH + H+ (R01651, EC 1.2.1.25). Catalysed by dihydrolipoyl dehydrogenase: lpdA.
  L-Alanine <=> Pyruvate. L-Alanine + Glyoxylate <=> Pyruvate + Glycine (R00369, EC 2.6.1.-). Catalysed by 2-aminoadipate transaminase: KG086_11950.
  Links 2-Oxo-5-methylthiopentanoic acid and Homomethionine. 2-Oxo-5-methylthiopentanoic acid + L-Amino acid <=> Homomethionine + 2-Oxo acid (R08622, EC 2.6.1.-). Catalysed by branched-chain amino acid aminotransferase: KG086_08835.
  Links 2-Oxo-6-methylthiohexanoic acid and Dihomomethionine. 2-Oxo-6-methylthiohexanoic acid + L-Amino acid <=> Dihomomethionine + 2-Oxo acid (R08626, EC 2.6.1.-). Catalysed by branched-chain amino acid aminotransferase: KG086_08835.

Modules complete in this genome
  Pyruvate oxidation, pyruvate => acetyl-CoA (M00307)
